blankName (saracardoso/Metabolic_Models): Fatty acid activation (endoplasmic reticular)
Organism: Homo sapiens
55 reactions and 11 genes.

1. MAR02942, EC 6.2.1.3
   AMP + lauroyl-CoA + PPi <=> ATP + CoA + lauric acid  (endoplasmic reticulum)
   Genes: ACSL4 or ACSBG1 or ACSL3 or ACSBG2 or SLC27A2 or ACSL1 or ACSL6 or ACSL5 or MEIKIN

2. MAR02943, EC 6.2.1.3
   AMP + PPi + tridecanoyl-CoA <=> ATP + CoA + tridecylic acid  (endoplasmic reticulum)
   Genes: ACSL4 or ACSBG1 or ACSL3 or ACSBG2 or SLC27A2 or ACSL1 or ACSL6 or ACSL5 or MEIKIN

3. MAR02944, EC 6.2.1.3
   AMP + myristoyl-CoA + PPi <=> ATP + CoA + myristic acid  (endoplasmic reticulum)
   Genes: ACSL4 or ACSBG1 or ACSL3 or ACSBG2 or SLC27A2 or ACSL1 or ACSL6 or ACSL5 or MEIKIN

4. MAR02945, EC 6.2.1.3
   5-tetradecenoyl-CoA + AMP + PPi <=> ATP + CoA + physeteric acid  (endoplasmic reticulum)
   Genes: ACSL4 or ACSBG1 or ACSL3 or ACSBG2 or SLC27A2 or ACSL1 or ACSL6 or ACSL5 or MEIKIN

5. MAR02946, EC 6.2.1.3
   (9E)-tetradecenoic acid + ATP + CoA <=> (9E)-tetradecenoyl-CoA + AMP + PPi  (endoplasmic reticulum)
   Genes: ACSL4 or ACSBG1 or ACSL3 or ACSBG2 or SLC27A2 or ACSL1 or ACSL6 or ACSL5 or MEIKIN

6. MAR02947, EC 6.2.1.3
   (7Z)-tetradecenoic acid + ATP + CoA <=> (7Z)-tetradecenoyl-CoA + AMP + PPi  (endoplasmic reticulum)
   Genes: ACSL4 or ACSBG1 or ACSL3 or ACSBG2 or SLC27A2 or ACSL1 or ACSL6 or ACSL5 or MEIKIN

7. MAR02948, EC 6.2.1.3
   AMP + pentadecanoyl-CoA + PPi <=> ATP + CoA + pentadecylic acid  (endoplasmic reticulum)
   Genes: ACSL4 or ACSBG1 or ACSL3 or ACSBG2 or SLC27A2 or ACSL1 or ACSL6 or ACSL5 or MEIKIN

8. MAR02949, EC 6.2.1.3
   AMP + palmitoyl-CoA + PPi => ATP + CoA + palmitate  (endoplasmic reticulum)
   Genes: ACSL4 or ACSBG1 or ACSL3 or ACSBG2 or SLC27A2 or ACSL1 or ACSL6 or ACSL5 or MEIKIN
   Evidence: PMID 8584017, 10548543, 17379924, 17681178, 10548543 Closed in the default model.

9. MAR02951, EC 6.2.1.3
   7-hexadecenoyl-CoA + AMP + PPi <=> 7-palmitoleic acid + ATP + CoA  (endoplasmic reticulum)
   Genes: ACSL4 or ACSBG1 or ACSL3 or ACSBG2 or SLC27A2 or ACSL1 or ACSL6 or ACSL5 or MEIKIN

10. MAR02952, EC 6.2.1.3
   AMP + palmitoleoyl-CoA + PPi => ATP + CoA + palmitolate  (endoplasmic reticulum)
   Genes: ACSL4 or ACSBG1 or ACSL3 or ACSBG2 or SLC27A2 or ACSL1 or ACSL6 or ACSL5 or MEIKIN
   Evidence: PMID 8584017, 9784915, 10479480 Closed in the default model.

11. MAR02954, EC 6.2.1.3
   AMP + heptadecanoyl-CoA + PPi <=> ATP + CoA + margaric acid  (endoplasmic reticulum)
   Genes: ACSL4 or ACSBG1 or ACSL3 or ACSBG2 or SLC27A2 or ACSL1 or ACSL6 or ACSL5 or MEIKIN

12. MAR02955, EC 6.2.1.3
   (10Z)-heptadecenoic acid + ATP + CoA <=> (10Z)-heptadecenoyl-CoA + AMP + PPi  (endoplasmic reticulum)
   Genes: ACSL4 or ACSBG1 or ACSL3 or ACSBG2 or SLC27A2 or ACSL1 or ACSL6 or ACSL5 or MEIKIN

13. MAR02956, EC 6.2.1.3
   9-heptadecenoyl-CoA + AMP + PPi <=> 9-heptadecylenic acid + ATP + CoA  (endoplasmic reticulum)
   Genes: ACSL4 or ACSBG1 or ACSL3 or ACSBG2 or SLC27A2 or ACSL1 or ACSL6 or ACSL5 or MEIKIN

14. MAR02957, EC 6.2.1.3
   AMP + PPi + stearoyl-CoA <=> ATP + CoA + stearate  (endoplasmic reticulum)
   Genes: ACSL4 or ACSBG1 or ACOT2 or ACSL3 or ACSBG2 or SLC27A2 or ACSL1 or ACSL6 or ACOT4 or ACSL5 or MEIKIN
   Evidence: PMID 8584017

15. MAR02959, EC 6.2.1.3
   ATP + CoA + oleate => AMP + oleoyl-CoA + PPi  (endoplasmic reticulum)
   Genes: ACSL4 or ACSBG1 or ACSL3 or ACSBG2 or SLC27A2 or ACSL1 or ACSL6 or ACSL5 or MEIKIN
   Evidence: PMID 8584017

16. MAR02961, EC 6.2.1.3
   (9E)-octadecenoyl-CoA + AMP + PPi <=> ATP + CoA + elaidate  (endoplasmic reticulum)
   Genes: ACSL4 or ACSBG1 or ACSL3 or ACSBG2 or SLC27A2 or ACSL1 or ACSL6 or ACSL5 or MEIKIN

17. MAR02962, EC 6.2.1.3
   (13Z)-octadecenoic acid + ATP + CoA <=> (13Z)-octadecenoyl-CoA + AMP + PPi  (endoplasmic reticulum)
   Genes: ACSL4 or ACSBG1 or ACSL3 or ACSBG2 or SLC27A2 or ACSL1 or ACSL6 or ACSL5 or MEIKIN

18. MAR02963, EC 6.2.1.3
   AMP + cis-vaccenoyl-CoA + PPi <=> ATP + cis-vaccenic acid + CoA  (endoplasmic reticulum)
   Genes: ACSL4 or ACSBG1 or ACSL3 or ACSBG2 or SLC27A2 or ACSL1 or ACSL6 or ACSL5 or MEIKIN

19. MAR02964, EC 6.2.1.3
   (6Z,9Z)-octadecadienoic acid + ATP + CoA <=> (6Z,9Z)-octadecadienoyl-CoA + AMP + PPi  (endoplasmic reticulum)
   Genes: ACSL4 or ACSBG1 or ACSL3 or ACSBG2 or SLC27A2 or ACSL1 or ACSL6 or ACSL5 or MEIKIN

20. MAR02965, EC 6.2.1.3
   AMP + nonadecanoyl-CoA + PPi <=> ATP + CoA + nonadecylic acid  (endoplasmic reticulum)
   Genes: ACSL4 or ACSBG1 or ACSL3 or ACSBG2 or SLC27A2 or ACSL1 or ACSL6 or ACSL5 or MEIKIN

21. MAR02966, EC 6.2.1.3
   AMP + eicosanoyl-CoA + PPi <=> ATP + CoA + eicosanoate  (endoplasmic reticulum)
   Genes: ACSL4 or ACSBG1 or ACSL3 or ACSBG2 or SLC27A2 or ACSL1 or ACSL6 or ACSL5 or MEIKIN

22. MAR02967, EC 6.2.1.3
   (11Z)-eicosenoyl-CoA + AMP + PPi <=> ATP + cis-gondoic acid + CoA  (endoplasmic reticulum)
   Genes: ACSL4 or ACSBG1 or ACSL3 or ACSBG2 or SLC27A2 or ACSL1 or ACSL6 or ACSL5 or MEIKIN

23. MAR02968, EC 6.2.1.3
   (13Z)-eicosenoic acid + ATP + CoA <=> (13Z)-eicosenoyl-CoA + AMP + PPi  (endoplasmic reticulum)
   Genes: ACSL4 or ACSBG1 or ACSL3 or ACSBG2 or SLC27A2 or ACSL1 or ACSL6 or ACSL5 or MEIKIN

24. MAR02969, EC 6.2.1.3
   9-eicosenoic acid + ATP + CoA <=> 9-eicosenoyl-CoA + AMP + PPi  (endoplasmic reticulum)
   Genes: ACSL4 or ACSBG1 or ACSL3 or ACSBG2 or SLC27A2 or ACSL1 or ACSL6 or ACSL5 or MEIKIN

25. MAR02970, EC 6.2.1.3
   (8Z,11Z)-eicosadienoyl-CoA + AMP + PPi <=> 8,11-eicosadienoic acid + ATP + CoA  (endoplasmic reticulum)
   Genes: ACSL4 or ACSBG1 or ACSL3 or ACSBG2 or SLC27A2 or ACSL1 or ACSL6 or ACSL5 or MEIKIN

26. MAR02971, EC 6.2.1.3
   (5Z,8Z,11Z)-eicosatrienoyl-CoA + AMP + PPi <=> ATP + CoA + mead acid  (endoplasmic reticulum)
   Genes: ACSL4 or ACSBG1 or ACSL3 or ACSBG2 or SLC27A2 or ACSL1 or ACSL6 or ACSL5 or MEIKIN

27. MAR02972, EC 6.2.1.3
   AMP + heneicosanoyl-CoA + PPi <=> ATP + CoA + henicosanoic acid  (endoplasmic reticulum)
   Genes: ACSL4 or ACSBG1 or ACSL3 or ACSBG2 or SLC27A2 or ACSL1 or ACSL6 or ACSL5 or MEIKIN

28. MAR02973, EC 6.2.1.3
   AMP + docosanoyl-CoA + PPi => ATP + behenic acid + CoA  (endoplasmic reticulum)
   Genes: ACSL4 or ACSBG1 or ACSL3 or ACSBG2 or SLC27A2 or ACSL1 or ACSL6 or ACSL5 or MEIKIN Closed in the default model.

29. MAR02974, EC 6.2.1.3
   (13Z)-docosenoyl-CoA + AMP + PPi <=> ATP + cis-erucic acid + CoA  (endoplasmic reticulum)
   Genes: ACSL4 or ACSBG1 or ACSL3 or ACSBG2 or SLC27A2 or ACSL1 or ACSL6 or ACSL5 or MEIKIN

30. MAR02975, EC 6.2.1.3
   (11Z)-docosenoyl-CoA + AMP + PPi <=> ATP + cis-cetoleic acid + CoA  (endoplasmic reticulum)
   Genes: ACSL4 or ACSBG1 or ACSL3 or ACSBG2 or SLC27A2 or ACSL1 or ACSL6 or ACSL5 or MEIKIN

31. MAR02976, EC 6.2.1.3
   AMP + PPi + tricosanoyl-CoA <=> ATP + CoA + tricosanoic acid  (endoplasmic reticulum)
   Genes: ACSL4 or ACSBG1 or ACSL3 or ACSBG2 or SLC27A2 or ACSL1 or ACSL6 or ACSL5 or MEIKIN

32. MAR02977, EC 6.2.1.3
   AMP + PPi + tetracosanoyl-CoA <=> ATP + CoA + lignocerate  (endoplasmic reticulum)
   Genes: ACSL4 or ACSBG1 or ACSL3 or ACSBG2 or SLC27A2 or ACSL1 or ACSL6 or ACSL5 or MEIKIN

33. MAR02978, EC 6.2.1.3
   (15Z)-tetracosenoyl-CoA + AMP + PPi <=> ATP + CoA + nervonic acid  (endoplasmic reticulum)
   Genes: ACSL4 or ACSBG1 or ACSL3 or ACSBG2 or SLC27A2 or ACSL1 or ACSL6 or ACSL5 or MEIKIN

34. MAR02979, EC 6.2.1.3
   AMP + hexacosanoyl-CoA + PPi <=> ATP + cerotic acid + CoA  (endoplasmic reticulum)
   Genes: ACSL4 or ACSBG1 or ACSL3 or ACSBG2 or SLC27A2 or ACSL1 or ACSL6 or ACSL5 or MEIKIN

35. MAR02980, EC 6.2.1.3
   AMP + hexacosenoyl-CoA + PPi <=> ATP + CoA + ximenic acid  (endoplasmic reticulum)
   Genes: ACSL4 or ACSBG1 or ACSL3 or ACSBG2 or SLC27A2 or ACSL1 or ACSL6 or ACSL5 or MEIKIN

36. MAR02981, EC 6.2.1.3
   AMP + linolenoyl-CoA + PPi <=> ATP + CoA + linolenate  (endoplasmic reticulum)
   Genes: ACSL4 or ACSBG1 or ACSL3 or ACSBG2 or SLC27A2 or ACSL1 or ACSL6 or ACSL5 or MEIKIN

37. MAR02982, EC 6.2.1.3
   (6Z,9Z,12Z,15Z)-octadecatetraenoyl-CoA + AMP + PPi => ATP + CoA + stearidonic acid  (endoplasmic reticulum)
   Genes: ACSL4 or ACSBG1 or ACSL3 or ACSBG2 or SLC27A2 or ACSL1 or ACSL6 or ACSL5 or MEIKIN Closed in the default model.

38. MAR02983, EC 6.2.1.3
   (8Z,11Z,14Z,17Z)-eicosatetraenoyl-CoA + AMP + PPi <=> ATP + CoA + omega-3-arachidonic acid  (endoplasmic reticulum)
   Genes: ACSL4 or ACSBG1 or ACSL3 or ACSBG2 or SLC27A2 or ACSL1 or ACSL6 or ACSL5 or MEIKIN

39. MAR02984, EC 6.2.1.3
   (5Z,8Z,11Z,14Z,17Z)-eicosapentaenoyl-CoA + AMP + PPi => ATP + CoA + EPA  (endoplasmic reticulum)
   Genes: ACSL4 or ACSBG1 or ACSL3 or ACSBG2 or SLC27A2 or ACSL1 or ACSL6 or ACSL5 or MEIKIN
   Evidence: PMID 10479480, 9784915, 10479480, 9784915 Closed in the default model.

40. MAR02985, EC 6.2.1.3
   (7Z,10Z,13Z,16Z,19Z)-docosapentaenoyl-CoA + AMP + PPi <=> ATP + CoA + DPA  (endoplasmic reticulum)
   Genes: ACSL4 or ACSBG1 or ACSL3 or ACSBG2 or SLC27A2 or ACSL1 or ACSL6 or ACSL5 or MEIKIN

41. MAR02986, EC 6.2.1.3
   (9Z,12Z,15Z,18Z,21Z)-TPA + ATP + CoA <=> (9Z,12Z,15Z,18Z,21Z)-tetracosapentaenoyl-CoA + AMP + PPi  (endoplasmic reticulum)
   Genes: ACSL4 or ACSBG1 or ACSL3 or ACSBG2 or SLC27A2 or ACSL1 or ACSL6 or ACSL5 or MEIKIN

42. MAR02987, EC 6.2.1.3
   (6Z,9Z,12Z,15Z,18Z,21Z)-THA + ATP + CoA <=> (6Z,9Z,12Z,15Z,18Z,21Z)-tetracosahexaenoyl-CoA + AMP + PPi  (endoplasmic reticulum)
   Genes: ACSL4 or ACSBG1 or ACSL3 or ACSBG2 or SLC27A2 or ACSL1 or ACSL6 or ACSL5 or MEIKIN
   Evidence: PMID 9784915, 9784915

43. MAR02988, EC 6.2.1.3
   (4Z,7Z,10Z,13Z,16Z,19Z)-docosahexaenoyl-CoA + AMP + PPi <=> ATP + CoA + DHA  (endoplasmic reticulum)
   Genes: ACSL4 or ACSBG1 or ACSL3 or ACSBG2 or SLC27A2 or ACSL1 or ACSL6 or ACSL5 or MEIKIN

44. MAR02989, EC 6.2.1.3
   (11Z,14Z,17Z)-eicosatrienoic acid + ATP + CoA <=> (11Z,14Z,17Z)-eicosatrienoyl-CoA + AMP + PPi  (endoplasmic reticulum)
   Genes: ACSL4 or ACSBG1 or ACSL3 or ACSBG2 or SLC27A2 or ACSL1 or ACSL6 or ACSL5 or MEIKIN

45. MAR02990, EC 6.2.1.3
   13,16,19-docosatrienoic acid + ATP + CoA <=> 13,16,19-docosatrienoyl-CoA + AMP + PPi  (endoplasmic reticulum)
   Genes: ACSL4 or ACSBG1 or ACSL3 or ACSBG2 or SLC27A2 or ACSL1 or ACSL6 or ACSL5 or MEIKIN

46. MAR02991, EC 6.2.1.3
   AMP + linoleoyl-CoA + PPi => ATP + CoA + linoleate  (endoplasmic reticulum)
   Genes: ACSL4 or ACSBG1 or ACSL3 or ACSBG2 or SLC27A2 or ACSL1 or ACSL6 or ACSL5 or MEIKIN
   Evidence: PMID 8584017 Closed in the default model.

47. MAR02992, EC 6.2.1.3
   AMP + gamma-linolenoyl-CoA + PPi <=> ATP + CoA + gamma-linolenate  (endoplasmic reticulum)
   Genes: ACSL4 or ACSBG1 or ACSL3 or ACSBG2 or SLC27A2 or ACSL1 or ACSL6 or ACSL5 or MEIKIN
   Evidence: PMID 8584017

48. MAR02994, EC 6.2.1.3
   AMP + dihomo-gamma-linolenoyl-CoA + PPi <=> ATP + CoA + dihomo-gamma-linolenate  (endoplasmic reticulum)
   Genes: ACSL4 or ACSBG1 or ACSL3 or ACSBG2 or SLC27A2 or ACSL1 or ACSL6 or ACSL5 or MEIKIN

49. MAR02996, EC 6.2.1.3
   AMP + arachidonyl-CoA + PPi => arachidonate + ATP + CoA  (endoplasmic reticulum)
   Genes: ACSL4 or ACSBG1 or ACSL3 or ACSBG2 or SLC27A2 or ACSL1 or ACSL6 or ACSL5 or MEIKIN
   Evidence: PMID 8584017, 12525535, 11889465 Closed in the default model.

50. MAR02998, EC 6.2.1.3
   (7Z,10Z,13Z,16Z)-docosatetraenoyl-CoA + AMP + PPi <=> adrenic acid + ATP + CoA  (endoplasmic reticulum)
   Genes: ACSL4 or ACSBG1 or ACSL3 or ACSBG2 or SLC27A2 or ACSL1 or ACSL6 or ACSL5 or MEIKIN

51. MAR02999, EC 6.2.1.3
   (9Z,12Z,15Z,18Z)-TTA + ATP + CoA <=> (9Z,12Z,15Z,18Z)-tetracosatetraenoyl-CoA + AMP + PPi  (endoplasmic reticulum)
   Genes: ACSL4 or ACSBG1 or ACSL3 or ACSBG2 or SLC27A2 or ACSL1 or ACSL6 or ACSL5 or MEIKIN

52. MAR03000, EC 6.2.1.3
   (6Z,9Z,12Z,15Z,18Z)-TPA + ATP + CoA <=> (6Z,9Z,12Z,15Z,18Z)-tetracosapentaenoyl-CoA + AMP + PPi  (endoplasmic reticulum)
   Genes: ACSL4 or ACSBG1 or ACSL3 or ACSBG2 or SLC27A2 or ACSL1 or ACSL6 or ACSL5 or MEIKIN
   Evidence: PMID 10479480, 9784915, 10479480, 9784915

53. MAR03001, EC 6.2.1.3
   (4Z,7Z,10Z,13Z,16Z)-DPA + ATP + CoA <=> (4Z,7Z,10Z,13Z,16Z)-docosapentaenoyl-CoA + AMP + PPi  (endoplasmic reticulum)
   Genes: ACSL4 or ACSBG1 or ACSL3 or ACSBG2 or SLC27A2 or ACSL1 or ACSL6 or ACSL5 or MEIKIN

54. MAR03002, EC 6.2.1.3
   (11Z,14Z)-eicosadienoic acid + ATP + CoA <=> (11Z,14Z)-eicosadienoyl-CoA + AMP + PPi  (endoplasmic reticulum)
   Genes: ACSL4 or ACSBG1 or ACSL3 or ACSBG2 or SLC27A2 or ACSL1 or ACSL6 or ACSL5 or MEIKIN

55. MAR03003, EC 6.2.1.3
   (13Z,16Z)-docosadienoic acid + ATP + CoA <=> (13Z,16Z)-docosadienoyl-CoA + AMP + PPi  (endoplasmic reticulum)
   Genes: ACSL4 or ACSBG1 or ACSL3 or ACSBG2 or SLC27A2 or ACSL1 or ACSL6 or ACSL5 or MEIKIN

Genes: ACSL4, ACSBG1, ACSL3, ACSBG2, SLC27A2, ACSL1, ACSL6, ACSL5, MEIKIN, ACOT2, ACOT4